A KEGG organism pathway
Organism: Mycobacterium tuberculosis HKBS1 (Prokaryotes > Bacteria > Actinomycetota > Mycobacterium)
Derived from the reference map by orthology, which does not show that the pathway is active here.

[Reaction sequence 1]
Step 1: Pyruvate + Thiamin diphosphate => 2-(alpha-Hydroxyethyl)thiamine diphosphate. Pyruvate + Thiamin diphosphate <=> 2-(alpha-Hydroxyethyl)thiamine diphosphate + CO2 (R00014, EC 1.2.4.1). Catalysed by pyruvate dehydrogenase E1 component: aceE (HKBS1_2370).
Step 2: 2-(alpha-Hydroxyethyl)thiamine diphosphate + Enzyme N6-(lipoyl)lysine <=> [Dihydrolipoyllysine-residue acetyltransferase] S-acetyldihydrolipoyllysine + Thiamin diphosphate (R03270, EC 1.2.4.1). Catalysed by pyruvate dehydrogenase E1 component: aceE.
Step 3: [Dihydrolipoyllysine-residue acetyltransferase] S-acetyldihydrolipoyllysine => Acetyl-CoA + Enzyme N6-(dihydrolipoyl)lysine. Acetyl-CoA + Enzyme N6-(dihydrolipoyl)lysine <=> CoA + [Dihydrolipoyllysine-residue acetyltransferase] S-acetyldihydrolipoyllysine (R02569, EC 2.3.1.12). Catalysed by pyruvate dehydrogenase E2 component (dihydrolipoyllysine-residue acetyltransferase): dlaT (HKBS1_2341).
- Alternative to steps 1-3: Pyruvate => Acetyl-CoA. Pyruvate + CoA + NAD+ <=> Acetyl-CoA + CO2 + NADH + H+ (R00209, EC 1.2.1.104). Catalysed by pyruvate dehydrogenase E1 component: aceE; dihydrolipoyl dehydrogenase: lpd (HKBS1_0480); pyruvate dehydrogenase E2 component (dihydrolipoyllysine-residue acetyltransferase): dlaT.
Step 4: Enzyme N6-(dihydrolipoyl)lysine <=> Enzyme N6-(lipoyl)lysine. Enzyme N6-(dihydrolipoyl)lysine + NAD+ <=> Enzyme N6-(lipoyl)lysine + NADH + H+ (R07618, EC 1.8.1.4). Catalysed by dihydrolipoyl dehydrogenase: lpd.

[Reaction sequence 2]
Step 1: Octanoyl-[acp] => [Lipoyl-carrier protein E2]-N6-octanoyl-L-lysine. Octanoyl-[acp] + Lipoyl-carrier protein E2 <=> [Lipoyl-carrier protein E2]-N6-octanoyl-L-lysine + Acyl-carrier protein (R12427, EC 2.3.1.181). Catalysed by lipoyl(octanoyl) transferase: lipB (HKBS1_2343).
Step 2: [Lipoyl-carrier protein E2]-N6-octanoyl-L-lysine => Enzyme N6-(dihydrolipoyl)lysine. [Lipoyl-carrier protein E2]-N6-octanoyl-L-lysine + [Fe-S] cluster scaffold protein carrying a [4Fe-4S]2+ cluster + 2 S-Adenosyl-L-methionine + 2 Reduced [2Fe-2S] ferredoxin + 8 H+ <=> Enzyme N6-(dihydrolipoyl)lysine + [Fe-S] cluster scaffold protein + 2 Hydrogen sulfide + 4 Fe2+ + 2 L-Methionine + 2 5'-Deoxyadenosine + 2 Oxidized [2Fe-2S] ferredoxin (R12423, EC 2.8.1.8). Catalysed by lipoyl synthase: lipA (HKBS1_2344).
Step 3: From the substrate of step 1: Octanoyl-[acp] => [Glycine cleavage system H]-N6-octanoyl-L-lysine. Octanoyl-[acp] + Glycine cleavage system H <=> [Glycine cleavage system H]-N6-octanoyl-L-lysine + Acyl-carrier protein (R12428, EC 2.3.1.181). Catalysed by lipoyl(octanoyl) transferase: lipB.
Step 4: [Glycine cleavage system H]-N6-octanoyl-L-lysine => Dihydrolipoylprotein. [Glycine cleavage system H]-N6-octanoyl-L-lysine + [Fe-S] cluster scaffold protein carrying a [4Fe-4S]2+ cluster + 2 S-Adenosyl-L-methionine + 2 Reduced [2Fe-2S] ferredoxin + 8 H+ <=> Dihydrolipoylprotein + [Fe-S] cluster scaffold protein + 2 Hydrogen sulfide + 4 Fe2+ + 2 L-Methionine + 2 5'-Deoxyadenosine + 2 Oxidized [2Fe-2S] ferredoxin (R12424, EC 2.8.1.8). Catalysed by lipoyl synthase: lipA.

[Reaction sequence 3]
Step 1: Glycine + Lipoylprotein <=> [Protein]-S8-aminomethyldihydrolipoyllysine + CO2 (R03425, EC 1.4.4.2). Catalysed by glycine cleavage system P protein (glycine dehydrogenase): gcvB (HKBS1_1925).
Step 2: [Protein]-S8-aminomethyldihydrolipoyllysine + Tetrahydrofolate <=> Dihydrolipoylprotein + 5,10-Methylenetetrahydrofolate + Ammonia (R04125, EC 2.1.2.10). Catalysed by glycine cleavage system T protein (aminomethyltransferase): gcvT (HKBS1_2337).
Step 3: Dihydrolipoylprotein <=> Lipoylprotein. Dihydrolipoylprotein + NAD+ <=> Lipoylprotein + NADH + H+ (R03815, EC 1.8.1.4). Catalysed by dihydrolipoyl dehydrogenase: lpd.
Step 4: From the substrate of step 2: Glycine + Tetrahydrofolate => Ammonia + 5,10-Methylenetetrahydrofolate. Glycine + Tetrahydrofolate + NAD+ <=> 5,10-Methylenetetrahydrofolate + Ammonia + CO2 + NADH + H+ (R01221, EC 1.4.1.27). Catalysed by glycine cleavage system P protein (glycine dehydrogenase): gcvB; dihydrolipoyl dehydrogenase: lpd; glycine cleavage system T protein (aminomethyltransferase): gcvT; glycine cleavage system H protein: gcvH (HKBS1_1919).

[Further reactions]
- Links Enzyme N6-(dihydrolipoyl)lysine + 2-Methylpropanoyl-CoA and [Dihydrolipoyllysine-residue (2-methylpropanoyl)transferase] S-(2-methylpropanoyl)dihydrolipoyllysine. 2-Methylpropanoyl-CoA + Enzyme N6-(dihydrolipoyl)lysine <=> CoA + [Dihydrolipoyllysine-residue (2-methylpropanoyl)transferase] S-(2-methylpropanoyl)dihydrolipoyllysine (R02662, EC 2.3.1.168). Catalysed by 2-oxoisovalerate dehydrogenase E2 component (dihydrolipoyl transacylase): pdhC (HKBS1_2641).
- Links Enzyme N6-(dihydrolipoyl)lysine + (S)-2-Methylbutanoyl-CoA and [Dihydrolipoyllysine-residue (2-methylpropanoyl)transferase] S-(2-methylbutanoyl)dihydrolipoyllysine. (S)-2-Methylbutanoyl-CoA + Enzyme N6-(dihydrolipoyl)lysine <=> CoA + [Dihydrolipoyllysine-residue (2-methylpropanoyl)transferase] S-(2-methylbutanoyl)dihydrolipoyllysine (R03174, EC 2.3.1.168). Catalysed by 2-oxoisovalerate dehydrogenase E2 component (dihydrolipoyl transacylase): pdhC.
- Links Enzyme N6-(dihydrolipoyl)lysine + 3-Methylbutanoyl-CoA and [Dihydrolipoyllysine-residue (2-methylpropanoyl)transferase] S-(3-methylbutanoyl)dihydrolipoyllysine. 3-Methylbutanoyl-CoA + Enzyme N6-(dihydrolipoyl)lysine <=> CoA + [Dihydrolipoyllysine-residue (2-methylpropanoyl)transferase] S-(3-methylbutanoyl)dihydrolipoyllysine (R04097, EC 2.3.1.168). Catalysed by 2-oxoisovalerate dehydrogenase E2 component (dihydrolipoyl transacylase): pdhC.
- 2-Oxoglutarate + Thiamin diphosphate => 3-Carboxy-1-hydroxypropyl-ThPP. 2-Oxoglutarate + Thiamin diphosphate <=> 3-Carboxy-1-hydroxypropyl-ThPP + CO2 (R00621, EC 1.2.4.2). Catalysed by multifunctional 2-oxoglutarate metabolism enzyme: kgd (HKBS1_1330).
- 3-Carboxy-1-hydroxypropyl-ThPP + Enzyme N6-(lipoyl)lysine <=> [Dihydrolipoyllysine-residue succinyltransferase] S-succinyldihydrolipoyllysine + Thiamin diphosphate (R03316, EC 1.2.4.2). Catalysed by multifunctional 2-oxoglutarate metabolism enzyme: kgd.
- Links Thiamin diphosphate + 3-Methyl-2-oxobutanoic acid and 2-Methyl-1-hydroxypropyl-ThPP. 3-Methyl-2-oxobutanoic acid + Thiamin diphosphate <=> 2-Methyl-1-hydroxypropyl-ThPP + CO2 (R07599, EC 1.2.4.4). Catalysed by 2-oxoisovalerate dehydrogenase E1 component subunit alpha: pdhA (HKBS1_2643); 2-oxoisovalerate dehydrogenase E1 component subunit beta: pdhB (HKBS1_2642).
- Links 2-Methyl-1-hydroxypropyl-ThPP + Enzyme N6-(lipoyl)lysine and Thiamin diphosphate + [Dihydrolipoyllysine-residue (2-methylpropanoyl)transferase] S-(2-methylpropanoyl)dihydrolipoyllysine. 2-Methyl-1-hydroxypropyl-ThPP + Enzyme N6-(lipoyl)lysine <=> [Dihydrolipoyllysine-residue (2-methylpropanoyl)transferase] S-(2-methylpropanoyl)dihydrolipoyllysine + Thiamin diphosphate (R07600, EC 1.2.4.4). Catalysed by 2-oxoisovalerate dehydrogenase E1 component subunit alpha: pdhA; 2-oxoisovalerate dehydrogenase E1 component subunit beta: pdhB.
- Links Thiamin diphosphate + 4-Methyl-2-oxopentanoate and 3-Methyl-1-hydroxybutyl-ThPP. 4-Methyl-2-oxopentanoate + Thiamin diphosphate <=> 3-Methyl-1-hydroxybutyl-ThPP + CO2 (R07601, EC 1.2.4.4). Catalysed by 2-oxoisovalerate dehydrogenase E1 component subunit alpha: pdhA; 2-oxoisovalerate dehydrogenase E1 component subunit beta: pdhB.
- Links 3-Methyl-1-hydroxybutyl-ThPP + Enzyme N6-(lipoyl)lysine and Thiamin diphosphate + [Dihydrolipoyllysine-residue (2-methylpropanoyl)transferase] S-(3-methylbutanoyl)dihydrolipoyllysine. 3-Methyl-1-hydroxybutyl-ThPP + Enzyme N6-(lipoyl)lysine <=> [Dihydrolipoyllysine-residue (2-methylpropanoyl)transferase] S-(3-methylbutanoyl)dihydrolipoyllysine + Thiamin diphosphate (R07602, EC 1.2.4.4). Catalysed by 2-oxoisovalerate dehydrogenase E1 component subunit alpha: pdhA; 2-oxoisovalerate dehydrogenase E1 component subunit beta: pdhB.
- Links Thiamin diphosphate + (S)-3-Methyl-2-oxopentanoic acid and 2-Methyl-1-hydroxybutyl-ThPP. (S)-3-Methyl-2-oxopentanoic acid + Thiamin diphosphate <=> 2-Methyl-1-hydroxybutyl-ThPP + CO2 (R07603, EC 1.2.4.4). Catalysed by 2-oxoisovalerate dehydrogenase E1 component subunit alpha: pdhA; 2-oxoisovalerate dehydrogenase E1 component subunit beta: pdhB.
- Links 2-Methyl-1-hydroxybutyl-ThPP + Enzyme N6-(lipoyl)lysine and Thiamin diphosphate + [Dihydrolipoyllysine-residue (2-methylpropanoyl)transferase] S-(2-methylbutanoyl)dihydrolipoyllysine. 2-Methyl-1-hydroxybutyl-ThPP + Enzyme N6-(lipoyl)lysine <=> [Dihydrolipoyllysine-residue (2-methylpropanoyl)transferase] S-(2-methylbutanoyl)dihydrolipoyllysine + Thiamin diphosphate (R07604, EC 1.2.4.4). Catalysed by 2-oxoisovalerate dehydrogenase E1 component subunit alpha: pdhA; 2-oxoisovalerate dehydrogenase E1 component subunit beta: pdhB.
- [Dihydrolipoyllysine-residue succinyltransferase] S-succinyldihydrolipoyllysine => Succinyl-CoA + Enzyme N6-(dihydrolipoyl)lysine. Succinyl-CoA + Enzyme N6-(dihydrolipoyl)lysine <=> CoA + [Dihydrolipoyllysine-residue succinyltransferase] S-succinyldihydrolipoyllysine (R02570, EC 2.3.1.61). Catalysed by multifunctional 2-oxoglutarate metabolism enzyme: kgd.

Name of this pathway: Lipoic acid metabolism - Mycobacterium tuberculosis HKBS1
KEGG pathway mtq00785
Class: Metabolism > Metabolism of cofactors and vitamins

[Modules complete in this genome]
- Glycine cleavage system (M00621)
- Pyruvate oxidation, pyruvate => acetyl-CoA (M00307)
- Lipoic acid biosynthesis, plants and bacteria, octanoyl-ACP => dihydrolipoyl-E2/H (M00881)
